Lysine metabolism in Serratia marcescens LCT SM213
Subsystem of AGORA2 Serratia marcescens LCT SM213, a genome-scale metabolic model of Serratia marcescens LCT SM213, version 2.01. It holds 11 reactions and 10 genes.

1. dihydrodipicolinate synthase, EC 4.3.3.7
   L-Aspartate 4-semialdehyde + Pyruvate -> 2,3-Dihydrodipicolinate + 2 H2O + H+  (cytosol)

2. Dihydrodipicolinate reductase (NADPH), reversible, EC 1.3.1.26
   2,3-Dihydrodipicolinate + H+ + NADPH <-> NADP+ + 2,3,4,5-Tetrahydrodipicolinate  (cytosol)

3. tetrahydrodipicolinate succinylase, EC 2.3.1.117
   H2O + Succinyl-CoA + 2,3,4,5-Tetrahydrodipicolinate -> CoA + N-Succinyl-2-L-amino-6-oxoheptanedioate  (cytosol)
   Genes: UUS_RS0119885

4. succinyldiaminopimelate transaminase, EC 2.6.1.17
   2-Oxoglutarate + N-Succinyl-LL-2,6-diaminoheptanedioate <-> L-glutamate + N-Succinyl-2-L-amino-6-oxoheptanedioate  (cytosol)
   Genes: UUS_RS0122985

5. L-2-Amino-6-oxopimelate conversion to 2,3,4,5-Tetrahydrodipicolinate (spontaneous)
   L-2-Amino-6-oxopimelate -> H2O + H+ + 2,3,4,5-Tetrahydrodipicolinate  (cytosol)

6. glutarate-semialdehyde:NAD+ oxidoreductase, EC 1.2.1.20
   H2O + NAD+ + 5-Oxopentanoate <-> Glutarate + 2 H+ + NADH  (cytosol)
   Genes: UUS_RS0103030

7. succinyl-diaminopimelate desuccinylase, EC 3.5.1.18
   H2O + N-Succinyl-LL-2,6-diaminoheptanedioate -> LL-2,6-Diaminoheptanedioate + Succinate  (cytosol)
   Genes: UUS_RS0100450

8. diaminopimelate epimerase, EC 5.1.1.7
   LL-2,6-Diaminoheptanedioate <-> meso-2,6-Diaminoheptanedioate  (cytosol)
   Genes: UUS_RS0117280 or UUS_RS0111500

9. diaminopimelate decarboxylase, EC 4.1.1.20
   meso-2,6-Diaminoheptanedioate + H+ -> CO2 + L-lysine  (cytosol)
   Genes: UUS_RS0120115

10. Lysine 2,3-aminomutase (EC 5.4.3.2)
   L-lysine <-> (3S)-3,6-Diaminohexanoate  (cytosol)
   Genes: UUS_RS0116480

11. lysine decarboxylase, EC 4.1.1.18
   H+ + L-lysine -> 1,5-Diaminopentane + CO2  (cytosol)
   Genes: UUS_RS0119765 or UUS_RS0119785

Genes: UUS_RS0120115, UUS_RS0117280, UUS_RS0111500, UUS_RS0116480, UUS_RS0119765, UUS_RS0119785, UUS_RS0103030, UUS_RS0100450, UUS_RS0122985, UUS_RS0119885